Transport, extracellular in an organism or community that the file does not name
Subsystem of iOR363 (SystemsBioinformatics/ecmtool), a genome-scale metabolic model of an organism or community that the file does not name. It holds 6 reactions and 2 genes.
The model file names no subsystems; reactions are grouped by the subsystem or pathway that their identifiers have in BiGG, VMH, KEGG or MetaCyc, so a group may be only a fragment of its pathway.

- 2 h [extracellular] + mal-L [extracellular] → 2 h [cytoplasm] + mal-L [cytoplasm]. Malate transport via proton symport (2 H), encoded by RHE_CH02971.
- 2 h [extracellular] + succ [extracellular] → 2 h [cytoplasm] + succ [cytoplasm]. succinate transport via proton symport (2 H), encoded by RHE_CH02971.
- h2o [extracellular] ⇌ h2o [cytoplasm]. H2O transport via diffusion, encoded by RHE_PD00339.
- ala-L [extracellular] + h [extracellular] ⇌ ala-L [cytoplasm] + h [cytoplasm]. L-alanine reversible transport via proton symport, no gene assigned.
- co2 [extracellular] ⇌ co2 [cytoplasm]. CO2 transporter via diffusion, no gene assigned.
- o2 [extracellular] ⇌ o2 [cytoplasm]. o2 transport (diffusion), no gene assigned.